Pathway: beta-Lactam resistance - Bacillus sp. LM 4-2
KEGG pathway balm01501
Organism: Bacillus sp. LM 4-2 (Prokaryotes > Bacteria > Bacilli > Bacillus)
Projected from a reference pathway through KEGG orthologs, so not all of it need apply to this organism.
Class: Human Diseases > Drug resistance: antimicrobial

The beta-lactam antibiotics are the most widely used group of antibiotics, which exert their effect by interfering with the structural crosslinking of peptidoglycans in bacterial cell walls. Over the past decades, a rapid increase in the number of beta-lactam-resistant clinical isolates is observed. Bacterial resistance to beta-lactam antibiotics can be achieved by any of the following strategies: producing inactivating enzymes called beta-lactamases, altering the beta-lactam targets of penicillin-binding proteins (PBPs), reducing transport of beta-lactams into the periplasmic space via changes in porins, and using the mechanisms for exclusion of beta-lactams by way of efflux pumps. Resistance may result from intrinsic properties of organisms, through gene mutations, and through plasmid- and transposon-specified genes.

Interactions and regulation (reference wiring, genes placed by orthology)
Key: -> activation, -| inhibition, => induced expression, =| repressed expression, --- binding, -+- dissociation, ..> indirect effect, -/- lost interaction, ... state change.
BsLM_0213 [oxa] -| beta-Lactam antibiotics
beta-Lactam antibiotics -| BsLM_2175 [mrcA]; BsLM_1052 [pbp2A]; BsLM_3489 [abcA]
beta-Lactam antibiotics -> BsLM_1195 [oppA] group (BsLM_1195 [oppA], BsLM_1196 [oppB], BsLM_1197 [oppC], BsLM_1198 [oppD], BsLM_1199 [oppF]) (indirect effect)
BsLM_1195 [oppA] group -> BsLM_0176 [nagZ] (indirect effect)
BsLM_2003 [penP] -| beta-Lactam antibiotics

Genes
BsLM_0176: putative beta-hexosaminidase, putative lipoprotein [K01207; EC 3.2.1.52]
BsLM_1195: oligopeptide-binding protein OppA [K15580]
BsLM_1196: oligopeptide ABC transporter permease [K15581]
BsLM_1197: oligopeptide ABC transporter permease [K15582]
BsLM_1198: oligopeptide ABC transporter, ATP-binding protein [K15583]
BsLM_1199: oligopeptide ABC transporter ATP-binding protein [K10823]
BsLM_2003: beta-lactamase [K17836; EC 3.5.2.6]
BsLM_3489: efflux transporter ATP-binding and permease protein [K18104; EC 7.6.2.2]
BsLM_2175: peptidoglycan glycosyltransferase [K05366; EC 2.4.99.28, 3.4.16.4]
BsLM_1052: penicillin-binding protein 2C [K12555; EC 2.4.99.28, 3.4.16.4]
BsLM_0213: beta-lactamase [K17838; EC 3.5.2.6]
